Cardiolipin Biosynthesis CL(i-14:0/21:0/i-21:0/i-22:0) (SMP0339591, PW345329)

Organism: Mus musculus
Category: Metabolite Pathway / Metabolic
Propagated by homology from PW254931

Summary:
Cardiolipin (CL) is an important component of the inner mitochondrial membrane where it constitutes about 20% of the total lipid composition. It is essential for the optimal function of numerous enzymes that are involved in mitochondrial energy metabolism (Wikipedia). Cardiolipin biosynthesis occurs mainly in the mitochondria, but there also exists an alternative synthesis route for CDP-diacylglycerol that takes place in the endoplasmic reticulum. This second route may supplement this pathway. All membrane-localized enzymes are coloured dark green in the image. First, dihydroxyacetone phosphate (or glycerone phosphate) from glycolysis is used by the cytosolic enzyme glycerol-3-phosphate dehydrogenase [NAD(+)] to synthesize sn-glycerol 3-phosphate. Second, the mitochondrial outer membrane enzyme glycerol-3-phosphate acyltransferase esterifies an acyl-group to the sn-1 position of sn-glycerol 3-phosphate to form 1-acyl-sn-glycerol 3-phosphate (lysophosphatidic acid or LPA). Third, the enzyme 1-acyl-sn-glycerol-3-phosphate acyltransferase converts LPA into phosphatidic acid (PA or 1,2-diacyl-sn-glycerol 3-phosphate) by esterifying an acyl-group to the sn-2 position of the glycerol backbone. PA is then transferred to the inner mitochondrial membrane to continue cardiolipin synthesis. Fourth, magnesium-dependent phosphatidate cytidylyltransferase catalyzes the conversion of PA into CDP-diacylglycerol. Fifth, CDP-diacylglycerol--glycerol-3-phosphate 3-phosphatidyltransferase synthesizes phosphatidylglycerophosphate (PGP). Sixth, phosphatidylglycerophosphatase and protein-tyrosine phosphatase dephosphorylates PGP to form phosphatidylglycerol (PG). Last, cardiolipin synthase catalyzes the synthesis of cardiolipin by transferring a phosphatidyl group from a second CDP-diacylglycerol to PG. It requires a divalent metal cation cofactor.

Reactions among these elements:
1. Dihydroxyacetone phosphate + NADH => Glycerol 3-phosphate + NAD; enzyme: Glycerol-3-phosphate dehydrogenase [NAD(+)], cytoplasmic (Gpd1)
2. Isotetradecanoyl-CoA + Glycerol 3-phosphate => Coenzyme A + LysoPA(i-14:0/0:0); enzyme: Glycerol-3-phosphate acyltransferase

Proteins:
Glycerol-3-phosphate dehydrogenase [NAD(+)], cytoplasmic (Gpd1, P13707); Glycerol-3-phosphate dehydrogenase [NAD(+)], cytoplasmic (Gpd1, Q5DTS5); 1-Acyl-sn-glycerol-3-phosphate acyltransferase epsilon (Agpat5, Q9D1E8); 1-acyl-sn-glycerol-3-phosphate acyltransferase epsilon (Agpat5, Q8CGN6); Phosphatidate cytidylyltransferase 2 (Cds2, Q99L43); Phosphatidate cytidylyltransferase 2 (Cds2, Q6NSU1); CDP-diacylglycerol--glycerol-3-phosphate 3-phosphatidyltransferase, mitochondrial (Pgs1, Q8BHF7); CDP-diacylglycerol--glycerol-3-phosphate 3-phosphatidyltransferase, mitochondrial (Pgs1, Q8R4R7); Phosphatidylglycerophosphatase and protein-tyrosine phosphatase 1 (Ptpmt1, Q66GT5); Phosphatidylglycerophosphatase and protein-tyrosine phosphatase 1 (Ptpmt1, Q9D622); Glycerol-3-phosphate acyltransferase; Cardiolipin synthase

Genes in the diagram:
Gpam, Crls1

Metabolites:
CDP-DG(i-21:0/i-22:0); Coenzyme A; Cytidine monophosphate; Cytidine triphosphate; Dihydroxyacetone phosphate; Glycerol 3-phosphate; Heneicosanoyl-CoA; Hydrogen Ion; Isotetradecanoyl-CoA; LysoPA(i-14:0/0:0); NAD; NADH; PG(16:0/16:0); Phosphate; Pyrophosphate; Water

References:
PMID 3027100, PMID 3755721, PMID 3015943, PMID 1721057, PMID 16682971, PMID 16141072